Ubiquinone and other terpenoid-quinone biosynthesis in Lactiplantibacillus plantarum
Subsystem of Lactobacillus plantarum strain RI-162 (Tjmoutinho/Lactobacillus), a genome-scale metabolic model of Lactiplantibacillus plantarum. It holds 7 reactions and 8 genes.
The model file names no subsystems; reactions are grouped by the subsystem or pathway that their identifiers have in BiGG, VMH, KEGG or MetaCyc, so a group may be only a fragment of its pathway.

- 2-Oxoglutarate + L-Tyrosine <=> L-Glutamate + p-hydroxyphenylpyruvate in the cytosol. L-Tyrosine:2-oxoglutarate aminotransferase (EC 2.6.1.1, 2.6.1.5, 2.6.1.57), encoded by (1590_._356_._peg_._1071 or 1590_._356_._peg_._1072 or 1590_._356_._peg_._1660 or 1590_._356_._peg_._2213 or 1590_._356_._peg_._2608 or 1590_._356_._peg_._2900 or 1590_._356_._peg_._2902) or 1590_._356_._peg_._1921.
- S-Adenosyl-L-methionine + 2-Octaprenyl-6-hydroxyphenol => S-Adenosyl-homocysteine + H+ + 2-Octaprenyl-6-methoxyphenol in the cytosol. S-adenosyl-L-methionine:3-(all-trans-octaprenyl)benzene-1,2-diol 2-O-methyltransferase (EC 2.1.1.222), no gene assigned.
- S-Adenosyl-L-methionine + 2-Octaprenyl-6-methoxy-1,4-benzoquinone => S-Adenosyl-homocysteine + H+ + 2-Octaprenyl-3-methyl-6-methoxy-1,4-benzoquinone in the cytosol. rxn03397_c (EC 2.1.1.201), no gene assigned.
- NADPH + O2 + H+ + 2-Octaprenyl-3-methyl-6-methoxy-1,4-benzoquinone => H2O + NADP + 2-Octaprenyl-3-methyl-5-hydroxy-6-methoxy-1,4-benzoquinone in the cytosol. 2-Octaprenyl-3-methyl-6-methoxy-1,4-benzoquinone ,NADPH2:oxygen oxidoreductase (EC 1.14.13.-), no gene assigned.
- S-Adenosyl-L-methionine + 2-Octaprenyl-3-methyl-5-hydroxy-6-methoxy-1,4-benzoquinone => S-Adenosyl-homocysteine + H+ + Ubiquinone-8 in the cytosol. 3-demethylubiquinone-9 3-o-methyltransferase (EC 2.1.1.64), no gene assigned.
- 4-Hydroxybenzoate + Farnesylfarnesylgeraniol => PPi + H+ + 3-Octaprenyl-4-hydroxybenzoate in the cytosol. all-trans-octaprenyl-diphosphate:4-hydroxybenzoate 3-octaprenyltransferase (EC 2.5.1.-, 2.5.1.39), no gene assigned.
- H+ + 3-Octaprenyl-4-hydroxybenzoate => CO2 + 2-Octaprenylphenol in the cytosol. 3-octaprenyl-4-hydroxybenzoate carboxy-lyase (EC 4.1.1.-), no gene assigned.

Genes: 1590_._356_._peg_._1071, 1590_._356_._peg_._1072, 1590_._356_._peg_._1660, 1590_._356_._peg_._2213, 1590_._356_._peg_._2608, 1590_._356_._peg_._2900, 1590_._356_._peg_._2902, 1590_._356_._peg_._1921